A KEGG organism pathway
Organism: Methylocaldum gracile subsp. desertum (Prokaryotes > Bacteria > other Gammaproteobacteria > Methylocaldum)
The steps and any description are KEGG's general ones. This genome's genes are matched to them by orthology.
Only part of this genome's gene assignments is listed here.

Reactions
Acetyl-[acyl-carrier protein] + Malonyl-[acyl-carrier protein] => Acetoacetyl-[acp]. Acetyl-[acyl-carrier protein] + Malonyl-[acyl-carrier protein] <=> Acetoacetyl-[acp] + CO2 + Acyl-carrier protein (R04355, EC 2.3.1.179, 2.3.1.41). Catalysed by 3-oxoacyl-[acyl-carrier-protein] synthase I: fabB (ACR2R6_18840); 3-oxoacyl-[acyl-carrier-protein] synthase II: fabF (ACR2R6_00110).
(3R)-3-Hydroxybutanoyl-[acyl-carrier protein] => But-2-enoyl-[acyl-carrier protein]. (3R)-3-Hydroxybutanoyl-[acyl-carrier protein] <=> But-2-enoyl-[acyl-carrier protein] + H2O (R04428, EC 4.2.1.59). Catalysed by 3-hydroxyacyl-[acyl-carrier protein] dehydratase / trans-2-decenoyl-[acyl-carrier protein] isomerase: fabA (ACR2R6_18835).
Butyryl-[acp] + Malonyl-[acyl-carrier protein] => 3-Oxohexanoyl-[acp]. Butyryl-[acp] + Malonyl-[acyl-carrier protein] <=> 3-Oxohexanoyl-[acp] + CO2 + Acyl-carrier protein (R04952, EC 2.3.1.179, 2.3.1.41). Catalysed by 3-oxoacyl-[acyl-carrier-protein] synthase I: fabB; 3-oxoacyl-[acyl-carrier-protein] synthase II: fabF.
(3R)-3-Hydroxyhexanoyl-[acyl-carrier protein] => trans-Hex-2-enoyl-[acp]. (3R)-3-Hydroxyhexanoyl-[acyl-carrier protein] <=> trans-Hex-2-enoyl-[acp] + H2O (R04954, EC 4.2.1.59). Catalysed by 3-hydroxyacyl-[acyl-carrier protein] dehydratase / trans-2-decenoyl-[acyl-carrier protein] isomerase: fabA.
Hexanoyl-[acp] + Malonyl-[acyl-carrier protein] => 3-Oxooctanoyl-[acp]. Hexanoyl-[acp] + Malonyl-[acyl-carrier protein] <=> 3-Oxooctanoyl-[acp] + CO2 + Acyl-carrier protein (R04957, EC 2.3.1.179, 2.3.1.41). Catalysed by 3-oxoacyl-[acyl-carrier-protein] synthase I: fabB; 3-oxoacyl-[acyl-carrier-protein] synthase II: fabF.
(3R)-3-Hydroxyoctanoyl-[acyl-carrier protein] => trans-Oct-2-enoyl-[acp]. (3R)-3-Hydroxyoctanoyl-[acyl-carrier protein] <=> trans-Oct-2-enoyl-[acp] + H2O (R04537, EC 4.2.1.59). Catalysed by 3-hydroxyacyl-[acyl-carrier protein] dehydratase / trans-2-decenoyl-[acyl-carrier protein] isomerase: fabA.
Octanoyl-[acp] + Malonyl-[acyl-carrier protein] => 3-Oxodecanoyl-[acp]. Octanoyl-[acp] + Malonyl-[acyl-carrier protein] <=> 3-Oxodecanoyl-[acp] + CO2 + Acyl-carrier protein (R04960, EC 2.3.1.179, 2.3.1.41). Catalysed by 3-oxoacyl-[acyl-carrier-protein] synthase I: fabB; 3-oxoacyl-[acyl-carrier-protein] synthase II: fabF.
(3R)-3-Hydroxydecanoyl-[acyl-carrier protein] => trans-Dec-2-enoyl-[acp]. (3R)-3-Hydroxydecanoyl-[acyl-carrier protein] <=> trans-Dec-2-enoyl-[acp] + H2O (R04535, EC 4.2.1.59). Catalysed by 3-hydroxyacyl-[acyl-carrier protein] dehydratase / trans-2-decenoyl-[acyl-carrier protein] isomerase: fabA.
Decanoyl-[acp] + Malonyl-[acyl-carrier protein] => 3-Oxododecanoyl-[acp]. Decanoyl-[acp] + Malonyl-[acyl-carrier protein] <=> 3-Oxododecanoyl-[acp] + CO2 + Acyl-carrier protein (R04963, EC 2.3.1.179, 2.3.1.41). Catalysed by 3-oxoacyl-[acyl-carrier-protein] synthase I: fabB; 3-oxoacyl-[acyl-carrier-protein] synthase II: fabF.
(3R)-3-Hydroxydodecanoyl-[acyl-carrier protein] => trans-Dodec-2-enoyl-[acp]. (3R)-3-Hydroxydodecanoyl-[acyl-carrier protein] <=> trans-Dodec-2-enoyl-[acp] + H2O (R04965, EC 4.2.1.59). Catalysed by 3-hydroxyacyl-[acyl-carrier protein] dehydratase / trans-2-decenoyl-[acyl-carrier protein] isomerase: fabA.
Dodecanoyl-[acyl-carrier protein] + Malonyl-[acyl-carrier protein] => 3-Oxotetradecanoyl-[acp]. Dodecanoyl-[acyl-carrier protein] + Malonyl-[acyl-carrier protein] <=> 3-Oxotetradecanoyl-[acp] + CO2 + Acyl-carrier protein (R04726, EC 2.3.1.179, 2.3.1.41). Catalysed by 3-oxoacyl-[acyl-carrier-protein] synthase I: fabB; 3-oxoacyl-[acyl-carrier-protein] synthase II: fabF.
(3R)-3-Hydroxytetradecanoyl-[acyl-carrier protein] => trans-Tetradec-2-enoyl-[acp]. (3R)-3-Hydroxytetradecanoyl-[acyl-carrier protein] <=> trans-Tetradec-2-enoyl-[acp] + H2O (R04568, EC 4.2.1.59). Catalysed by 3-hydroxyacyl-[acyl-carrier protein] dehydratase / trans-2-decenoyl-[acyl-carrier protein] isomerase: fabA.
Tetradecanoyl-[acp] + Malonyl-[acyl-carrier protein] => 3-Oxohexadecanoyl-[acp]. Tetradecanoyl-[acp] + Malonyl-[acyl-carrier protein] <=> 3-Oxohexadecanoyl-[acp] + CO2 + Acyl-carrier protein (R04968, EC 2.3.1.179, 2.3.1.41). Catalysed by 3-oxoacyl-[acyl-carrier-protein] synthase I: fabB; 3-oxoacyl-[acyl-carrier-protein] synthase II: fabF.
(3R)-3-Hydroxypalmitoyl-[acyl-carrier protein] => trans-Hexadec-2-enoyl-[acp]. (3R)-3-Hydroxypalmitoyl-[acyl-carrier protein] <=> trans-Hexadec-2-enoyl-[acp] + H2O (R04544, EC 4.2.1.59). Catalysed by 3-hydroxyacyl-[acyl-carrier protein] dehydratase / trans-2-decenoyl-[acyl-carrier protein] isomerase: fabA.
Acetyl-CoA => Malonyl-CoA. ATP + Acetyl-CoA + HCO3- <=> ADP + Orthophosphate + Malonyl-CoA (R00742, EC 6.4.1.2). Catalysed by acetyl-CoA carboxylase, biotin carboxylase subunit: accC (ACR2R6_01010).
Hexadecanoyl-[acp] => 3-Oxostearoyl-[acp]. Hexadecanoyl-[acp] + Malonyl-[acyl-carrier protein] <=> 3-Oxostearoyl-[acp] + Acyl-carrier protein + CO2 (R07762, EC 2.3.1.179, 2.3.1.41). Catalysed by 3-oxoacyl-[acyl-carrier-protein] synthase I: fabB; 3-oxoacyl-[acyl-carrier-protein] synthase II: fabF.

The pathway described above: Fatty acid metabolism - Methylocaldum gracile subsp. desertum
KEGG pathway mgrd01212
Class: Pathway map
